# De Novo Triacylglycerol Biosynthesis TG(21:0/i-18:0/a-21:0) (SMP0035852, PW036754)

Organism: Homo sapiens
Category: Metabolic

## Description
A triglyceride (TG, triacylglycerol, TAG, or triacylglyceride) is an ester derived from glycerol and three fatty acids. Triglycerides are the main constituents of body fat in humans and other animals, as well as vegetable fat. They are also present in the blood to enable the bidirectional transference of adipose fat and blood glucose from the liver, and are a major component of human skin oils. (Wikipedia) De novo biosynthesis of triglycerides is also known as the phosphatidic acid pathway, and it is mainly associated with the liver and adipose tissue. All membrane-localized enzymes are coloured dark green in the image. First, dihydroxyacetone phosphate (or glycerone phosphate) from glycolysis is used by the cytosolic enzyme glycerol-3-phosphate dehydrogenase [NAD(+)] to synthesize sn-glycerol 3-phosphate. Second, the mitochondrial outer membrane enzyme glycerol-3-phosphate acyltransferase esterifies an acyl-group to the sn-1 position of sn-glycerol 3-phosphate to form 1-acyl-sn-glycerol 3-phosphate (lysophosphatidic acid or LPA). The next three steps are localized to the endoplasmic reticulum membrane. The enzyme 1-acyl-sn-glycerol-3-phosphate acyltransferase converts LPA into phosphatidic acid (1,2-diacyl-sn-glycerol 3-phosphate) by esterifying an acyl-group to the sn-2 position of the glycerol backbone. Next, magnesium-dependent phosphatidate phosphatase catalyzes the conversion of phosphatidic acid into diacylglycerol. Last, the enzyme diacylglycerol O-acyltransferase synthesizes triacylglycerol from diacylglycerol and a fatty acyl-CoA.

## Reactions
1. NADH + Dihydroxyacetone phosphate + Hydrogen Ion => NAD + Glycerol 3-phosphate; catalyst: Glycerol-3-phosphate dehydrogenase [NAD(+)], cytoplasmic (GPD1)
2. Heneicosanoyl-CoA + Glycerol 3-phosphate => Coenzyme A + LPA(21:0/0:0); catalyst: Glycerol-3-phosphate acyltransferase 1, mitochondrial (GPAM)
3. LPA(21:0/0:0) + Isooctadecanoyl-CoA => Coenzyme A + PA(21:0/i-18:0); catalyst: 1-acyl-sn-glycerol-3-phosphate acyltransferase alpha (AGPAT1)
4. Water + PA(21:0/i-18:0) => DG(21:0/i-18:0/0:0) + Phosphate; catalyst: Phosphatidate phosphatase LPIN1 (LPIN1)
5. DG(21:0/i-18:0/0:0) + Anteisoheneicosanoyl-CoA => Coenzyme A + TG(21:0/i-18:0/a-21:0); catalyst: Diacylglycerol O-acyltransferase 1 (DGAT1)

## Linked pathways
Glycolysis via Dihydroxyacetone phosphate

## Proteins
Glycerol-3-phosphate acyltransferase 1, mitochondrial (GPAM, Q9HCL2); Glycerol-3-phosphate dehydrogenase [NAD(+)], cytoplasmic (GPD1, P21695); 1-acyl-sn-glycerol-3-phosphate acyltransferase alpha (AGPAT1, Q99943); Diacylglycerol O-acyltransferase 1 (DGAT1, O75907); Phosphatidate phosphatase LPIN1 (LPIN1, Q14693)

## Metabolites
Anteisoheneicosanoyl-CoA; Coenzyme A; DG(21:0/i-18:0/0:0); Dihydroxyacetone phosphate; Glycerol 3-phosphate; Heneicosanoyl-CoA; Hydrogen Ion; Isooctadecanoyl-CoA; LPA(21:0/0:0); NAD; NADH; PA(21:0/i-18:0); Phosphate; TG(21:0/i-18:0/a-21:0); Water

## References
PMID 18238778, PMID 21873652, PMID 16214399, PMID 8944226, PMID 24549054, PMID 7772607, PMID 14702039, PMID 17974005